Organism: Mus musculus
Category: Metabolic
Propagated by homology from PW039973

Reactions among these elements
1. Dihydroxyacetone phosphate + NADH => Glycerol 3-phosphate + NAD; catalyst: Glycerol-3-phosphate dehydrogenase [NAD(+)], cytoplasmic (Gpd1)
2. Anteisopentacosanoyl-CoA + Glycerol 3-phosphate => Coenzyme A + LysoPA(a-25:0/0:0); catalyst: Glycerol-3-phosphate acyltransferase (Gpam)
3. LysoPA(a-25:0/0:0) + Docosanoyl-CoA => Coenzyme A + PA(a-25:0/22:0); catalyst: 1-Acyl-sn-glycerol-3-phosphate acyltransferase
4. PA(a-25:0/22:0) + Water => DG(a-25:0/22:0/0:0) + Phosphate; catalyst: Phosphatidate phosphatase
5. DG(a-25:0/22:0/0:0) + Anteisoheptadecanoyl-CoA => TG(a-25:0/22:0/a-17:0) + Coenzyme A; catalyst: Diacylglycerol O-acyltransferase

Proteins
Glycerol-3-phosphate dehydrogenase [NAD(+)], cytoplasmic (Gpd1, P13707)

Metabolites
Anteisoheptadecanoyl-CoA; Anteisopentacosanoyl-CoA; Coenzyme A; DG(a-25:0/22:0/0:0); Dihydroxyacetone phosphate; Docosanoyl-CoA; Glycerol 3-phosphate; Hydrogen Ion; LysoPA(a-25:0/0:0); NAD; NADH; PA(a-25:0/22:0); Phosphate; TG(a-25:0/22:0/a-17:0); Water

Description
A triglyceride (TG, triacylglycerol, TAG, or triacylglyceride) is an ester derived from glycerol and three fatty acids. Triglycerides are the main constituents of body fat in humans and other animals, as well as vegetable fat. They are also present in the blood to enable the bidirectional transference of adipose fat and blood glucose from the liver, and are a major component of human skin oils. (Wikipedia) De novo biosynthesis of triglycerides is also known as the phosphatidic acid pathway, and it is mainly associated with the liver and adipose tissue. All membrane-localized enzymes are coloured dark green in the image. First, dihydroxyacetone phosphate (or glycerone phosphate) from glycolysis is used by the cytosolic enzyme glycerol-3-phosphate dehydrogenase [NAD(+)] to synthesize sn-glycerol 3-phosphate. Second, the mitochondrial outer membrane enzyme glycerol-3-phosphate acyltransferase esterifies an acyl-group to the sn-1 position of sn-glycerol 3-phosphate to form 1-acyl-sn-glycerol 3-phosphate (lysophosphatidic acid or LPA). The next three steps are localized to the endoplasmic reticulum membrane. The enzyme 1-acyl-sn-glycerol-3-phosphate acyltransferase converts LPA into phosphatidic acid (1,2-diacyl-sn-glycerol 3-phosphate) by esterifying an acyl-group to the sn-2 position of the glycerol backbone. Next, magnesium-dependent phosphatidate phosphatase catalyzes the conversion of phosphatidic acid into diacylglycerol. Last, the enzyme diacylglycerol O-acyltransferase synthesizes triacylglycerol from diacylglycerol and a fatty acyl-CoA.

Pathway: De Novo Triacylglycerol Biosynthesis TG(a-25:0/22:0/a-17:0) (PW148593)